One subsystem of Bacteroides_ovatus_MODEL (pavan-kumar-s/community_modelling), a genome-scale metabolic model of Bacteroides ovatus: 26 reactions and 28 genes.
The model file names no subsystems; reactions are grouped by the subsystem or pathway that their identifiers have in BiGG, VMH, KEGG or MetaCyc, so a group may be only a fragment of its pathway.

reaction | equation | compartment | EC | gene rule | PMID
Ammonia transport via diffusion | NH3 [extracellular space] ⇌ NH3 [cytosol] | several | - | Bacteroides_ovatus.CDS.2844 | -
L-lactate reversible transport via proton symport | H+ [extracellular space] + L-Lactate [extracellular space] ⇌ H+ [cytosol] + L-Lactate [cytosol] | several | - | Bacteroides_ovatus.CDS.3858 | -
phosphate transport in/out via three Na+ symporter | Phosphate [extracellular space] + 3 Na+ [extracellular space] → Phosphate [cytosol] + 3 Na+ [cytosol] | several | 2.A.58.-.- | Bacteroides_ovatus.CDS.4906 | -
Proton sodium antiport | 2 H+ [cytosol] + Na+ [extracellular space] ⇌ 2 H+ [extracellular space] + Na+ [cytosol] | several | - | Bacteroides_ovatus.CDS.1866 or Bacteroides_ovatus.CDS.2691 or (Bacteroides_ovatus.CDS.1128 and Bacteroides_ovatus.CDS.2649 and Bacteroides_ovatus.CDS.893 and Bacteroides_ovatus.CDS.1654 and Bacteroides_ovatus.CDS.3538) or (Bacteroides_ovatus.CDS.1128 and Bacteroides_ovatus.CDS.2649 and Bacteroides_ovatus.CDS.893 and Bacteroides_ovatus.CDS.1654 and Bacteroides_ovatus.CDS.3538) or (Bacteroides_ovatus.CDS.3970 and Bacteroides_ovatus.CDS.2833) or (Bacteroides_ovatus.CDS.405 and Bacteroides_ovatus.CDS.1471) or Bacteroides_ovatus.CDS.708 or Bacteroides_ovatus.CDS.4907 | -
Transport of succinate, extracellular | Succinate [extracellular space] + H+ [extracellular space] ⇌ Succinate [cytosol] + H+ [cytosol] | several | 2.A.56.-.- | Bacteroides_ovatus.CDS.3258 | -
Na+/Proline-L symporter | L-Proline [extracellular space] + Na+ [extracellular space] ⇌ L-Proline [cytosol] + Na+ [cytosol] | several | - | Bacteroides_ovatus.CDS.1619 | -
Cob(1)alamin transport via ABC system (periplasm) | H2O [cytosol] + ATP [cytosol] + Cbl [extracellular space] → ADP [cytosol] + Phosphate [cytosol] + H+ [cytosol] + Cbl [cytosol] | several | 3.6.3.33 | Bacteroides_ovatus.CDS.5267 or (Bacteroides_ovatus.CDS.1400 and Bacteroides_ovatus.CDS.5268) or (Bacteroides_ovatus.CDS.1399 and Bacteroides_ovatus.CDS.5269) or (Bacteroides_ovatus.CDS.5271 and Bacteroides_ovatus.CDS.1398) | -
Transport of deoxyadenosine, extracellular | H+ [extracellular space] + Deoxyadenosine [extracellular space] ⇌ H+ [cytosol] + Deoxyadenosine [cytosol] | several | - | Bacteroides_ovatus.CDS.2169 | -
Uridine permease | H+ [extracellular space] + Uridine [extracellular space] ⇌ H+ [cytosol] + Uridine [cytosol] | several | - | Bacteroides_ovatus.CDS.2169 | -
Transport of deoxycytidine, extracellular | H+ [extracellular space] + Deoxycytidine [extracellular space] ⇌ H+ [cytosol] + Deoxycytidine [cytosol] | several | - | Bacteroides_ovatus.CDS.2169 | -
deoxyinosine transport in via proton symport (periplasm) | H+ [extracellular space] + Deoxyinosine [extracellular space] ⇌ H+ [cytosol] + Deoxyinosine [cytosol] | several | - | Bacteroides_ovatus.CDS.2169 | -
Guanosine ion-coupled transport | H+ [extracellular space] + Guanosine [extracellular space] ⇌ H+ [cytosol] + Guanosine [cytosol] | several | - | Bacteroides_ovatus.CDS.2169 | -
L-fucose transport via proton symport | H+ [extracellular space] + L-Fucose [extracellular space] ⇌ H+ [cytosol] + L-Fucose [cytosol] | several | - | Bacteroides_ovatus.CDS.2930 and Bacteroides_ovatus.CDS.848 | -
Methanol diffusion | Methanol [extracellular space] ⇌ Methanol [cytosol] | several | - | - | -
adenine transport in via proton symport | H+ [extracellular space] + Adenine [extracellular space] ⇌ H+ [cytosol] + Adenine [cytosol] | several | - | Bacteroides_ovatus.CDS.2169 | -
Branched chain amino acid:H+ symporter (Isoleucine) | H+ [extracellular space] + L-Isoleucine [extracellular space] ⇌ L-Isoleucine [cytosol] + H+ [cytosol] | several | - | - | -
Pantothenate reversible transport via proton symport | PAN [extracellular space] + H+ [extracellular space] ⇌ H+ [cytosol] + PAN [cytosol] | several | - | - | -
Biotin uptake | H+ [extracellular space] + BIOT [extracellular space] ⇌ H+ [cytosol] + BIOT [cytosol] | several | - | - | -
Nicotinate transport (Plasma membrane) | Niacin [extracellular space] ⇌ Niacin [cytosol] | several | - | - | -
L-methionine reversible transport via proton symport | H+ [extracellular space] + L-Methionine [extracellular space] ⇌ H+ [cytosol] + L-Methionine [cytosol] | several | - | - | -
Thiamine transporter | Thiamin [extracellular space] + H+ [extracellular space] ⇌ Thiamin [cytosol] + H+ [cytosol] | several | - | - | -
L-cysteine reversible transport via proton symport | L-Cysteine [extracellular space] + H+ [extracellular space] ⇌ L-Cysteine [cytosol] + H+ [cytosol] | several | - | - | -
S-adenosylmethionine permease SAM3 | S-Adenosyl-L-methionine [extracellular space] + H+ [extracellular space] ⇌ H+ [cytosol] + S-Adenosyl-L-methionine [cytosol] | several | - | - | -
spermidine transport in via proton antiport | Spermidine [cytosol] + H+ [extracellular space] ⇌ H+ [cytosol] + Spermidine [extracellular space] | several | - | - | -
Transport of putrescine, extracellular | H+ [extracellular space] + Putrescine [extracellular space] ⇌ Putrescine [cytosol] + H+ [cytosol] | several | - | - | -
Aspartate-H+ symport | L-Aspartate [extracellular space] + H+ [extracellular space] ⇌ L-Aspartate [cytosol] + H+ [cytosol] | several | - | - | -

Subsystem: Transport, extracellular